One subsystem of AGORA2 Escherichia coli 2720900, a genome-scale metabolic model of Escherichia coli 2720900, version 2.01: 1155 reactions (part 2 of 5).

215. Desmethylalfentanil (AM14) diffusion extracellular to periplasm
   Desmethylalfentanil (AM14) [extracellular space] <-> Desmethylalfentanil (AM14) [periplasm]

216. beta-glucuronidase reaction product export AM1c (cyclosporine), periplasmatic
   AM1c (cyclosporine) [cytosol] -> AM1c (cyclosporine) [periplasm]

217. AM1c (cyclosporine) diffusion extracellular to periplasm
   AM1c (cyclosporine) [extracellular space] <-> AM1c (cyclosporine) [periplasm]

218. AM1c-glucuronide (cyclosporine) diffusion extracellular to periplasm
   AM1c-glucuronide (cyclosporine) [extracellular space] <-> AM1c-glucuronide (cyclosporine) [periplasm]

219. Glucuronate transport in via proton symport AM1c-glucuronide (cyclosporine), periplasmatic
   AM1c-glucuronide (cyclosporine) [periplasm] + H+ [periplasm] -> AM1c-glucuronide (cyclosporine) [cytosol] + H+ [cytosol]

220. N-(4-Hydroxyphenyl)Propanamide Glucuronide (AM5 Glucuronide) diffusion extracellular to periplasm
   N-(4-Hydroxyphenyl)Propanamide Glucuronide (AM5 Glucuronide) [extracellular space] <-> N-(4-Hydroxyphenyl)Propanamide Glucuronide (AM5 Glucuronide) [periplasm]

221. Glucuronate transport in via proton symport N-(4-Hydroxyphenyl)Propanamide Glucuronide (AM5 Glucuronide), periplasmatic
   N-(4-Hydroxyphenyl)Propanamide Glucuronide (AM5 Glucuronide) [periplasm] + H+ [periplasm] -> N-(4-Hydroxyphenyl)Propanamide Glucuronide (AM5 Glucuronide) [cytosol] + H+ [cytosol]

222. beta-glucuronidase reaction product export N-(4-Hydroxyphenyl)Propanamide (AM5), periplasmatic
   N-(4-Hydroxyphenyl)Propanamide (AM5) [cytosol] -> N-(4-Hydroxyphenyl)Propanamide (AM5) [periplasm]

223. N-(4-Hydroxyphenyl)Propanamide (AM5) diffusion extracellular to periplasm
   N-(4-Hydroxyphenyl)Propanamide (AM5) [extracellular space] <-> N-(4-Hydroxyphenyl)Propanamide (AM5) [periplasm]

224. Desmethylnoralfentanil Glucuronide (AM6 Glucuronide) diffusion extracellular to periplasm
   Desmethylnoralfentanil Glucuronide (AM6 Glucuronide) [extracellular space] <-> Desmethylnoralfentanil Glucuronide (AM6 Glucuronide) [periplasm]

225. Glucuronate transport in via proton symport Desmethylnoralfentanil Glucuronide (AM6 Glucuronide), periplasmatic
   Desmethylnoralfentanil Glucuronide (AM6 Glucuronide) [periplasm] + H+ [periplasm] -> Desmethylnoralfentanil Glucuronide (AM6 Glucuronide) [cytosol] + H+ [cytosol]

226. beta-glucuronidase reaction product export Desmethylnoralfentanil (AM6), periplasmatic
   Desmethylnoralfentanil (AM6) [cytosol] -> Desmethylnoralfentanil (AM6) [periplasm]

227. Desmethylnoralfentanil (AM6) diffusion extracellular to periplasm
   Desmethylnoralfentanil (AM6) [extracellular space] <-> Desmethylnoralfentanil (AM6) [periplasm]

228. Carboxylamiodarone Glucuronide (M19) diffusion extracellular to periplasm
   Carboxylamiodarone Glucuronide (M19) [extracellular space] <-> Carboxylamiodarone Glucuronide (M19) [periplasm]

229. Glucuronate transport in via proton symport Carboxylamiodarone Glucuronide (M19), periplasmatic
   Carboxylamiodarone Glucuronide (M19) [periplasm] + H+ [periplasm] -> Carboxylamiodarone Glucuronide (M19) [cytosol] + H+ [cytosol]

230. beta-glucuronidase reaction product export Carboxylamiodarone (M12), periplasmatic
   Carboxylamiodarone (M12) [cytosol] -> Carboxylamiodarone (M12) [periplasm]

231. Carboxylamiodarone (M12) diffusion extracellular to periplasm
   Carboxylamiodarone (M12) [extracellular space] <-> Carboxylamiodarone (M12) [periplasm]

232. Amiodarone Glucuronide (M16) diffusion extracellular to periplasm
   Amiodarone Glucuronide (M16) [extracellular space] <-> Amiodarone Glucuronide (M16) [periplasm]

233. Glucuronate transport in via proton symport Amiodarone Glucuronide (M16), periplasmatic
   Amiodarone Glucuronide (M16) [periplasm] + H+ [periplasm] -> Amiodarone Glucuronide (M16) [cytosol] + H+ [cytosol]

234. beta-glucuronidase reaction product export Amiodarone, periplasmatic
   Amiodarone [cytosol] -> Amiodarone [periplasm]

235. Amiodarone diffusion extracellular to periplasm
   Amiodarone [extracellular space] <-> Amiodarone [periplasm]

236. Amantadine M6 Glucuronide diffusion extracellular to periplasm
   Amantadine M6 Glucuronide [extracellular space] <-> Amantadine M6 Glucuronide [periplasm]

237. Glucuronate transport in via proton symport Amantadine M6 Glucuronide, periplasmatic
   Amantadine M6 Glucuronide [periplasm] + H+ [periplasm] -> Amantadine M6 Glucuronide [cytosol] + H+ [cytosol]

238. beta-glucuronidase reaction product export Oxidation Product Of M3 M6, periplasmatic
   Oxidation Product Of M3 M6 [cytosol] -> Oxidation Product Of M3 M6 [periplasm]

239. Oxidation Product Of M3 M6 diffusion extracellular to periplasm
   Oxidation Product Of M3 M6 [extracellular space] <-> Oxidation Product Of M3 M6 [periplasm]

240. 4-Aminobenzoylglycine Glucuronide diffusion extracellular to periplasm
   4-Aminobenzoylglycine Glucuronide [extracellular space] <-> 4-Aminobenzoylglycine Glucuronide [periplasm]

241. Glucuronate transport in via proton symport 4-Aminobenzoylglycine Glucuronide, periplasmatic
   4-Aminobenzoylglycine Glucuronide [periplasm] + H+ [periplasm] -> 4-Aminobenzoylglycine Glucuronide [cytosol] + H+ [cytosol]

242. beta-glucuronidase reaction product export 4-Aminobenzoylglycine, periplasmatic
   4-Aminobenzoylglycine [cytosol] -> 4-Aminobenzoylglycine [periplasm]

243. 4-Aminobenzoylglycine diffusion extracellular to periplasm
   4-Aminobenzoylglycine [extracellular space] <-> 4-Aminobenzoylglycine [periplasm]

244. 7-Amino Nitrozepam diffusion extracellular to periplasm
   7-Amino Nitrozepam [extracellular space] <-> 7-Amino Nitrozepam [periplasm]

245. L-arabinose diffusion extracellular to periplasm
   L-arabinose [extracellular space] <-> L-arabinose [periplasm]

246. L-arabinose transport via ABC system, periplasmatic, EC 3.6.3.17
   L-arabinose [periplasm] + ATP [cytosol] + H2O [cytosol] -> ADP [cytosol] + L-arabinose [cytosol] + H+ [cytosol] + phosphate [cytosol]

247. L-arabinose transport via proton symport, periplasmatic
   L-arabinose [periplasm] + H+ [periplasm] <-> L-arabinose [cytosol] + H+ [cytosol]

248. Arbutin diffusion extracellular to periplasm
   Arbutin [extracellular space] <-> Arbutin [periplasm]

249. arbutin transport via PEP:Pyr PTS, periplasmatic
   Arbutin [periplasm] + Phosphoenolpyruvate [cytosol] -> Arbutin 6-phosphate [cytosol] + Pyruvate [cytosol]

250. L-arginine diffusion extracellular to periplasm
   L-arginine [extracellular space] <-> L-arginine [periplasm]

251. Y+Lat2 Utilized Transport, periplasmatic
   L-arginine [periplasm] + Ornithine [cytosol] <-> L-arginine [cytosol] + Ornithine [periplasm]

252. ornithine transport via ABC system, periplasmatic, EC 3.6.3.21
   ATP [cytosol] + H2O [cytosol] + Ornithine [periplasm] -> ADP [cytosol] + H+ [cytosol] + Ornithine [cytosol] + phosphate [cytosol]

253. putrescine/ornithine antiporter, periplasmatic
   Ornithine [cytosol] + Putrescine [periplasm] <-> Ornithine [periplasm] + Putrescine [cytosol]

254. Ornithine diffusion extracellular to periplasm
   Ornithine [extracellular space] <-> Ornithine [periplasm]

255. putrescine excretion (cytosol to extracellular), periplasmatic
   Putrescine [cytosol] -> Putrescine [periplasm]

256. Putrescine-ABC transport, periplasmatic, EC 3.6.3.31
   ATP [cytosol] + H2O [cytosol] + Putrescine [periplasm] -> ADP [cytosol] + H+ [cytosol] + phosphate [cytosol] + Putrescine [cytosol]

257. putrescine transport in via proton symport, periplasmatic
   H+ [periplasm] + Putrescine [periplasm] -> H+ [cytosol] + Putrescine [cytosol]

258. Putrescine diffusion extracellular to periplasm
   Putrescine [extracellular space] <-> Putrescine [periplasm]

259. L-asparagine diffusion extracellular to periplasm
   L-asparagine [extracellular space] <-> L-asparagine [periplasm]

260. L-asparagine reversible transport via proton symport, periplasmatic
   L-asparagine [periplasm] + H+ [periplasm] <-> L-asparagine [cytosol] + H+ [cytosol]

261. arsenite diffusion extracellular to periplasm
   arsenite [extracellular space] <-> arsenite [periplasm]

262. arsenite transport via diffusion, periplasmatic
   arsenite [periplasm] <-> arsenite [cytosol]

263. arsenate diffusion extracellular to periplasm
   arsenate [extracellular space] <-> arsenate [periplasm]

264. Arsenate transport via permease, periplasmatic
   arsenate [periplasm] <-> arsenate [cytosol]

265. L-aspartate diffusion extracellular to periplasm
   L-aspartate [extracellular space] <-> L-aspartate [periplasm]

266. L-aspartate transport via ABC system, periplasmatic, EC 3.6.3.21
   L-aspartate [periplasm] + ATP [cytosol] + H2O [cytosol] -> ADP [cytosol] + L-aspartate [cytosol] + H+ [cytosol] + phosphate [cytosol]

267. Aspartate transport via proton symport (2 H) irreversible, periplasmatic
   L-aspartate [periplasm] + 2 H+ [periplasm] -> L-aspartate [cytosol] + 2 H+ [cytosol]

268. L-asparate transport via proton symport (3 H), periplasmatic
   L-aspartate [periplasm] + 3 H+ [periplasm] -> L-aspartate [cytosol] + 3 H+ [cytosol]

269. beta-glucuronidase reaction product export atorvastatin-acid, periplasmatic
   atorvastatin-acid [cytosol] -> atorvastatin-acid [periplasm]

270. atorvastatin-acid diffusion extracellular to periplasm
   atorvastatin-acid [extracellular space] <-> atorvastatin-acid [periplasm]

271. atorvastatin-acyl-glucuronide / G2 diffusion extracellular to periplasm
   atorvastatin-acyl-glucuronide / G2 [extracellular space] <-> atorvastatin-acyl-glucuronide / G2 [periplasm]

272. Glucuronate transport in via proton symport atorvastatin-acyl-glucuronide / G2, periplasmatic
   atorvastatin-acyl-glucuronide / G2 [periplasm] + H+ [periplasm] -> atorvastatin-acyl-glucuronide / G2 [cytosol] + H+ [cytosol]

273. atorvastatin-ether-glucuronide -G1 diffusion extracellular to periplasm
   atorvastatin-ether-glucuronide -G1 [extracellular space] <-> atorvastatin-ether-glucuronide -G1 [periplasm]

274. Glucuronate transport in via proton symport atorvastatin-ether-glucuronide -G1, periplasmatic
   atorvastatin-ether-glucuronide -G1 [periplasm] + H+ [periplasm] -> atorvastatin-ether-glucuronide -G1 [cytosol] + H+ [cytosol]

275. atorvastatin-lactone-ether-glucuronide / G3 diffusion extracellular to periplasm
   atorvastatin-lactone-ether-glucuronide / G3 [extracellular space] <-> atorvastatin-lactone-ether-glucuronide / G3 [periplasm]

276. Glucuronate transport in via proton symport atorvastatin-lactone-ether-glucuronide / G3, periplasmatic
   atorvastatin-lactone-ether-glucuronide / G3 [periplasm] + H+ [periplasm] -> atorvastatin-lactone-ether-glucuronide / G3 [cytosol] + H+ [cytosol]

277. beta-glucuronidase reaction product export atorvastatin-lactone, periplasmatic
   atorvastatin-lactone [cytosol] -> atorvastatin-lactone [periplasm]

278. atorvastatin-lactone diffusion extracellular to periplasm
   atorvastatin-lactone [extracellular space] <-> atorvastatin-lactone [periplasm]

279. Bis-(P-Hydroxy-Phenyl)-Pyridyl-2-Methane Glucuronide diffusion extracellular to periplasm
   Bis-(P-Hydroxy-Phenyl)-Pyridyl-2-Methane Glucuronide [extracellular space] <-> Bis-(P-Hydroxy-Phenyl)-Pyridyl-2-Methane Glucuronide [periplasm]

280. Glucuronate transport in via proton symport Bis-(P-Hydroxy-Phenyl)-Pyridyl-2-Methane Glucuronide, periplasmatic
   Bis-(P-Hydroxy-Phenyl)-Pyridyl-2-Methane Glucuronide [periplasm] + H+ [periplasm] -> Bis-(P-Hydroxy-Phenyl)-Pyridyl-2-Methane Glucuronide [cytosol] + H+ [cytosol]

281. beta-glucuronidase reaction product export (Bis-(P-Hydroxyphenyl)-Pyridyl-2-Methane, periplasmatic
   (Bis-(P-Hydroxyphenyl)-Pyridyl-2-Methane [cytosol] -> (Bis-(P-Hydroxyphenyl)-Pyridyl-2-Methane [periplasm]

282. (Bis-(P-Hydroxyphenyl)-Pyridyl-2-Methane diffusion extracellular to periplasm
   (Bis-(P-Hydroxyphenyl)-Pyridyl-2-Methane [extracellular space] <-> (Bis-(P-Hydroxyphenyl)-Pyridyl-2-Methane [periplasm]

283. beta-glucuronidase reaction product export BILR 355, periplasmatic
   BILR 355 [cytosol] -> BILR 355 [periplasm]

284. BILR 355 diffusion extracellular to periplasm
   BILR 355 [extracellular space] <-> BILR 355 [periplasm]

285. BILR M10 diffusion extracellular to periplasm
   BILR M10 [extracellular space] <-> BILR M10 [periplasm]

286. Glucuronate transport in via proton symport BILR M10, periplasmatic
   BILR M10 [periplasm] + H+ [periplasm] -> BILR M10 [cytosol] + H+ [cytosol]

287. BILR M12 diffusion extracellular to periplasm
   BILR M12 [extracellular space] <-> BILR M12 [periplasm]

288. Glucuronate transport in via proton symport BILR M12, periplasmatic
   BILR M12 [periplasm] + H+ [periplasm] -> BILR M12 [cytosol] + H+ [cytosol]

289. beta-glucuronidase reaction product export BILR M14, periplasmatic
   BILR M14 [cytosol] -> BILR M14 [periplasm]

290. BILR M14 diffusion extracellular to periplasm
   BILR M14 [extracellular space] <-> BILR M14 [periplasm]

291. BILR M15 diffusion extracellular to periplasm
   BILR M15 [extracellular space] <-> BILR M15 [periplasm]

292. Glucuronate transport in via proton symport BILR M15, periplasmatic
   BILR M15 [periplasm] + H+ [periplasm] -> BILR M15 [cytosol] + H+ [cytosol]

293. BILR M16 diffusion extracellular to periplasm
   BILR M16 [extracellular space] <-> BILR M16 [periplasm]

294. Glucuronate transport in via proton symport BILR M16, periplasmatic
   BILR M16 [periplasm] + H+ [periplasm] -> BILR M16 [cytosol] + H+ [cytosol]

295. beta-glucuronidase reaction product export BILR M7, periplasmatic
   BILR M7 [cytosol] -> BILR M7 [periplasm]

296. BILR M7 diffusion extracellular to periplasm
   BILR M7 [extracellular space] <-> BILR M7 [periplasm]

297. Bosentan Glucuronide diffusion extracellular to periplasm
   Bosentan Glucuronide [extracellular space] <-> Bosentan Glucuronide [periplasm]

298. Glucuronate transport in via proton symport Bosentan Glucuronide, periplasmatic
   Bosentan Glucuronide [periplasm] + H+ [periplasm] -> Bosentan Glucuronide [cytosol] + H+ [cytosol]

299. beta-glucuronidase reaction product export Bosentan, periplasmatic
   Bosentan [cytosol] -> Bosentan [periplasm]

300. Bosentan diffusion extracellular to periplasm
   Bosentan [extracellular space] <-> Bosentan [periplasm]

301. Biotin diffusion extracellular to periplasm
   Biotin [extracellular space] <-> Biotin [periplasm]

302. Biotin uptake via permease (reversible), periplasmatic
   Biotin [periplasm] <-> Biotin [cytosol]

303. butanesulfonate diffusion extracellular to periplasm
   butanesulfonate [extracellular space] <-> butanesulfonate [periplasm]

304. butanesulfonate transport via ABC system, periplasmatic
   ATP [cytosol] + butanesulfonate [periplasm] + H2O [cytosol] -> ADP [cytosol] + butanesulfonate [cytosol] + H+ [cytosol] + phosphate [cytosol]

305. Benzoic Acid Glucuronide diffusion extracellular to periplasm
   Benzoic Acid Glucuronide [extracellular space] <-> Benzoic Acid Glucuronide [periplasm]

306. Glucuronate transport in via proton symport Benzoic Acid Glucuronide, periplasmatic
   Benzoic Acid Glucuronide [periplasm] + H+ [periplasm] -> Benzoic Acid Glucuronide [cytosol] + H+ [cytosol]

307. beta-glucuronidase reaction product export Benzoate, periplasmatic
   benzoate [cytosol] -> benzoate [periplasm]

308. benzoate diffusion extracellular to periplasm
   benzoate [extracellular space] <-> benzoate [periplasm]

309. chenodeoxycholate diffusion extracellular to periplasm
   chenodeoxycholate [extracellular space] <-> chenodeoxycholate [periplasm]

310. Bile acid transport, chenodeoxycholate, periplasmatic
   chenodeoxycholate [periplasm] + H+ [periplasm] <-> chenodeoxycholate [cytosol] + H+ [cytosol]

311. calcium(2+) diffusion extracellular to periplasm, EC 3.6.3.8
   calcium(2+) [extracellular space] <-> calcium(2+) [periplasm]

312. Calcium transport via proton antiport, irreversible, periplasmatic
   calcium(2+) [periplasm] + H+ [cytosol] -> calcium(2+) [cytosol] + H+ [periplasm]

313. S-carboxy ibuprofen glucuronide diffusion extracellular to periplasm
   S-carboxy ibuprofen glucuronide [extracellular space] <-> S-carboxy ibuprofen glucuronide [periplasm]

314. Glucuronate transport in via proton symport (in),S-carboxy ibuprofen glucuronide, periplasmatic
   S-carboxy ibuprofen glucuronide [periplasm] + H+ [periplasm] -> S-carboxy ibuprofen glucuronide [cytosol] + H+ [cytosol]

315. beta-glucuronidase reaction product export,S-carboxy ibuprofen, periplasmatic
   S-carboxy ibuprofen [cytosol] -> S-carboxy ibuprofen [periplasm]

316. S-carboxy ibuprofen diffusion extracellular to periplasm
   S-carboxy ibuprofen [extracellular space] <-> S-carboxy ibuprofen [periplasm]

317. Cob(I)alamin diffusion extracellular to periplasm
   Cob(I)alamin [extracellular space] <-> Cob(I)alamin [periplasm]

318. Cob(1)alamin transport via ABC system, periplasmatic, EC 3.6.3.33
   ATP [cytosol] + Cob(I)alamin [periplasm] + H2O [cytosol] -> ADP [cytosol] + Cob(I)alamin [cytosol] + H+ [cytosol] + phosphate [cytosol]

319. Cobalamin secretion, periplasmatic
   Cob(I)alamin [cytosol] -> Cob(I)alamin [periplasm]

320. Cob(II)alamin diffusion extracellular to periplasm
   Cob(II)alamin [extracellular space] <-> Cob(II)alamin [periplasm]

321. Cob(II)alamin transport via ABC system, periplasmatic
   ATP [cytosol] + Cob(II)alamin [periplasm] + H2O [cytosol] -> ADP [cytosol] + Cob(II)alamin [cytosol] + H+ [cytosol] + phosphate [cytosol]

322. Carbamazepine Glucuronide diffusion extracellular to periplasm
   Carbamazepine Glucuronide [extracellular space] <-> Carbamazepine Glucuronide [periplasm]

323. Glucuronate transport in via proton symport Carbamazepine Glucuronide, periplasmatic
   Carbamazepine Glucuronide [periplasm] + H+ [periplasm] -> Carbamazepine Glucuronide [cytosol] + H+ [cytosol]

324. beta-glucuronidase reaction product export Carbamazepine, periplasmatic
   Carbamazepine [cytosol] -> Carbamazepine [periplasm]

325. Carbamazepine diffusion extracellular to periplasm
   Carbamazepine [extracellular space] <-> Carbamazepine [periplasm]

326. cadmium transport out via ABC system, periplasmatic
   ATP [cytosol] + Cadmium [cytosol] + H2O [cytosol] -> ADP [cytosol] + Cadmium [periplasm] + H+ [cytosol] + phosphate [cytosol]

327. Cadmium diffusion extracellular to periplasm
   Cadmium [extracellular space] <-> Cadmium [periplasm]

328. CD6168 Glucuronide diffusion extracellular to periplasm
   CD6168 Glucuronide [extracellular space] <-> CD6168 Glucuronide [periplasm]

329. Glucuronate transport in via proton symport CD6168 Glucuronide, periplasmatic
   CD6168 Glucuronide [periplasm] + H+ [periplasm] -> CD6168 Glucuronide [cytosol] + H+ [cytosol]

330. beta-glucuronidase reaction product export CD6168, periplasmatic
   CD6168 [cytosol] -> CD6168 [periplasm]

331. CD6168 diffusion extracellular to periplasm
   CD6168 [extracellular space] <-> CD6168 [periplasm]

332. cellobiose diffusion extracellular to periplasm
   cellobiose [extracellular space] <-> cellobiose [periplasm]

333. cellobiose transport via PEPPyr PTS, periplasmatic
   cellobiose [periplasm] + Phosphoenolpyruvate [cytosol] -> 6-Phospho-beta-D-glucosyl-(1,4)-D-glucose [cytosol] + Pyruvate [cytosol]

334. L-cysteinylglycine diffusion extracellular to periplasm
   L-cysteinylglycine [extracellular space] <-> L-cysteinylglycine [periplasm]

335. L-cysteinylglycine transport via ABC system, periplasmatic
   ATP [cytosol] + L-cysteinylglycine [periplasm] + H2O [cytosol] -> ADP [cytosol] + L-cysteinylglycine [cytosol] + H+ [cytosol] + phosphate [cytosol]

336. Chloramphenicol 3-Glucuronide diffusion extracellular to periplasm
   Chloramphenicol 3-Glucuronide [extracellular space] <-> Chloramphenicol 3-Glucuronide [periplasm]

337. Glucuronate transport in via proton symport Chloramphenicol 3-Glucuronide, periplasmatic
   Chloramphenicol 3-Glucuronide [periplasm] + H+ [periplasm] -> Chloramphenicol 3-Glucuronide [cytosol] + H+ [cytosol]

338. beta-glucuronidase reaction product export Chloramphenicol, periplasmatic
   Chloramphenicol [cytosol] -> Chloramphenicol [periplasm]

339. Chloramphenicol diffusion extracellular to periplasm
   Chloramphenicol [extracellular space] <-> Chloramphenicol [periplasm]

340. Cholate diffusion extracellular to periplasm
   Cholate [extracellular space] <-> Cholate [periplasm]

341. Bile acid transport, cholate, periplasmatic
   Cholate [periplasm] + H+ [periplasm] <-> Cholate [cytosol] + H+ [cytosol]

342. Choline diffusion extracellular to periplasm
   Choline [extracellular space] <-> Choline [periplasm]

343. choline transport via proton symport, reversible, periplasmatic
   Choline [periplasm] + H+ [periplasm] <-> Choline [cytosol] + H+ [cytosol]

344. Citrate diffusion extracellular to periplasm
   Citrate [extracellular space] <-> Citrate [periplasm]

345. Citrate transport via succinate antiport, periplasmatic
   Citrate [periplasm] + Succinate [cytosol] <-> Citrate [cytosol] + Succinate [periplasm]

346. succinate transport via proton symport (2 H), periplasmatic
   2 H+ [periplasm] + Succinate [periplasm] -> 2 H+ [cytosol] + Succinate [cytosol]

347. Succinate transport via diffusion, periplasmatic
   Succinate [cytosol] <-> Succinate [periplasm]

348. Succintate transport via proton symport (3 H), periplasmatic
   3 H+ [periplasm] + Succinate [periplasm] -> 3 H+ [cytosol] + Succinate [cytosol]

349. Succinate diffusion extracellular to periplasm
   Succinate [extracellular space] <-> Succinate [periplasm]

350. Carboxycelecoxib Glucuronide diffusion extracellular to periplasm
   Carboxycelecoxib Glucuronide [extracellular space] <-> Carboxycelecoxib Glucuronide [periplasm]

351. Glucuronate transport in via proton symport Carboxycelecoxib Glucuronide, periplasmatic
   Carboxycelecoxib Glucuronide [periplasm] + H+ [periplasm] -> Carboxycelecoxib Glucuronide [cytosol] + H+ [cytosol]

352. beta-glucuronidase reaction product export Carboxycelecoxib, periplasmatic
   Carboxycelecoxib [cytosol] -> Carboxycelecoxib [periplasm]

353. Carboxycelecoxib diffusion extracellular to periplasm
   Carboxycelecoxib [extracellular space] <-> Carboxycelecoxib [periplasm]

354. Celecoxib Glucuronide diffusion extracellular to periplasm
   Celecoxib Glucuronide [extracellular space] <-> Celecoxib Glucuronide [periplasm]

355. Glucuronate transport in via proton symport Celecoxib Glucuronide, periplasmatic
   Celecoxib Glucuronide [periplasm] + H+ [periplasm] -> Celecoxib Glucuronide [cytosol] + H+ [cytosol]

356. beta-glucuronidase reaction product export Celecoxib, periplasmatic
   Celecoxib [cytosol] -> Celecoxib [periplasm]

357. Celecoxib diffusion extracellular to periplasm
   Celecoxib [extracellular space] <-> Celecoxib [periplasm]

358. beta-glucuronidase reaction product export Clopidogrel Carboxylic Acid, periplasmatic
   Clopidogrel Carboxylic Acid [cytosol] -> Clopidogrel Carboxylic Acid [periplasm]

359. Clopidogrel Carboxylic Acid diffusion extracellular to periplasm
   Clopidogrel Carboxylic Acid [extracellular space] <-> Clopidogrel Carboxylic Acid [periplasm]

360. Clopidogrel Acyl-Beta-D-Glucuronide diffusion extracellular to periplasm
   Clopidogrel Acyl-Beta-D-Glucuronide [extracellular space] <-> Clopidogrel Acyl-Beta-D-Glucuronide [periplasm]

361. Glucuronate transport in via proton symport Clopidogrel Acyl-Beta-D-Glucuronide, periplasmatic
   Clopidogrel Acyl-Beta-D-Glucuronide [periplasm] + H+ [periplasm] -> Clopidogrel Acyl-Beta-D-Glucuronide [cytosol] + H+ [cytosol]

362. Chloride diffusion extracellular to periplasm
   Chloride [extracellular space] <-> Chloride [periplasm]

363. Major Facilitator(MFS) TCDB:2.A.1.14.6, periplasmatic
   Chloride [periplasm] <-> Chloride [cytosol]

364. carbon dioxide diffusion extracellular to periplasm
   CO2 [extracellular space] <-> CO2 [periplasm]

365. CO2 Transporter via Diffusion, periplasmatic
   CO2 [periplasm] <-> CO2 [cytosol]

366. Co2+ diffusion extracellular to periplasm
   Co2+ [extracellular space] <-> Co2+ [periplasm]

367. cobalt transport in/out via permease (no H+), periplasmatic
   Co2+ [cytosol] <-> Co2+ [periplasm]

368. L-Carnitine diffusion extracellular to periplasm
   L-Carnitine [extracellular space] <-> L-Carnitine [periplasm]

369. Carnitine/butyrobetaine antiporter, periplasmatic
   L-Carnitine [periplasm] + gamma-butyrobetaine [cytosol] <-> L-Carnitine [cytosol] + gamma-butyrobetaine [periplasm]

370. gamma-butyrobetaine diffusion extracellular to periplasm
   gamma-butyrobetaine [extracellular space] <-> gamma-butyrobetaine [periplasm]

371. beta-glucuronidase reaction product export cerivastatin-M1, periplasmatic
   cerivastatin-M1 [cytosol] -> cerivastatin-M1 [periplasm]

372. cerivastatin-M1 diffusion extracellular to periplasm
   cerivastatin-M1 [extracellular space] <-> cerivastatin-M1 [periplasm]

373. beta-glucuronidase reaction product export cerivastatin-M23, periplasmatic
   cerivastatin-M23 [cytosol] -> cerivastatin-M23 [periplasm]

374. cerivastatin-M23 diffusion extracellular to periplasm
   cerivastatin-M23 [extracellular space] <-> cerivastatin-M23 [periplasm]

375. cytosine diffusion extracellular to periplasm
   cytosine [extracellular space] <-> cytosine [periplasm]

376. cytosine transport in via proton symport, periplasmatic
   cytosine [periplasm] + H+ [periplasm] -> cytosine [cytosol] + H+ [cytosol]

377. crotonobetaine diffusion extracellular to periplasm
   crotonobetaine [extracellular space] <-> crotonobetaine [periplasm]

378. Crotonobetaine transport, periplasmatic
   crotonobetaine [cytosol] -> crotonobetaine [periplasm]

379. Cu2+ diffusion extracellular to periplasm
   Cu2+ [extracellular space] <-> Cu2+ [periplasm]

380. Copper transport via ABC system, periplasmatic
   ATP [cytosol] + Cu2+ [periplasm] + H2O [cytosol] -> ADP [cytosol] + Cu2+ [cytosol] + H+ [cytosol] + phosphate [cytosol]

381. Copper export via ATPase, periplasmatic
   ATP [cytosol] + Cu2+ [cytosol] + H2O [cytosol] -> ADP [cytosol] + Cu2+ [periplasm] + H+ [cytosol] + phosphate [cytosol]

382. cerivastatin-M1-glucuronide diffusion extracellular to periplasm
   cerivastatin-M1-glucuronide [extracellular space] <-> cerivastatin-M1-glucuronide [periplasm]

383. Glucuronate transport in via proton symport cerivastatin-M1-glucuronide, periplasmatic
   cerivastatin-M1-glucuronide [periplasm] + H+ [periplasm] -> cerivastatin-M1-glucuronide [cytosol] + H+ [cytosol]

384. cerivastatin-M23-glucuronide diffusion extracellular to periplasm
   cerivastatin-M23-glucuronide [extracellular space] <-> cerivastatin-M23-glucuronide [periplasm]

385. Glucuronate transport in via proton symport cerivastatin-M23-glucuronide, periplasmatic
   cerivastatin-M23-glucuronide [periplasm] + H+ [periplasm] -> cerivastatin-M23-glucuronide [cytosol] + H+ [cytosol]

386. Cyanate diffusion extracellular to periplasm
   Cyanate [extracellular space] <-> Cyanate [periplasm]

387. Cyanate transport via proton symport, periplasmatic
   Cyanate [periplasm] + H+ [periplasm] -> Cyanate [cytosol] + H+ [cytosol]

388. Cytidine diffusion extracellular to periplasm
   Cytidine [extracellular space] <-> Cytidine [periplasm]

389. cytidine transport in via proton symport, periplasmatic
   Cytidine [periplasm] + H+ [periplasm] -> Cytidine [cytosol] + H+ [cytosol]

390. Cytidine Transport in via Sodium Symport, periplasmatic
   Cytidine [periplasm] + Sodium [periplasm] -> Cytidine [cytosol] + Sodium [cytosol]

391. Clonazepam diffusion extracellular to periplasm
   Clonazepam [extracellular space] <-> Clonazepam [periplasm]

392. Deaminated Amiodarone Glucuronide (M14) diffusion extracellular to periplasm
   Deaminated Amiodarone Glucuronide (M14) [extracellular space] <-> Deaminated Amiodarone Glucuronide (M14) [periplasm]

393. Glucuronate transport in via proton symport Deaminated Amiodarone Glucuronide (M14), periplasmatic
   Deaminated Amiodarone Glucuronide (M14) [periplasm] + H+ [periplasm] -> Deaminated Amiodarone Glucuronide (M14) [cytosol] + H+ [cytosol]

394. beta-glucuronidase reaction product export Deaminated Amiodarone (M5), periplasmatic
   Deaminated Amiodarone (M5) [cytosol] -> Deaminated Amiodarone (M5) [periplasm]

395. Deaminated Amiodarone (M5) diffusion extracellular to periplasm
   Deaminated Amiodarone (M5) [extracellular space] <-> Deaminated Amiodarone (M5) [periplasm]

396. 2-deoxyadenosine diffusion extracellular to periplasm
   2-deoxyadenosine [extracellular space] <-> 2-deoxyadenosine [periplasm]

397. deoxyadenosine transport in via proton symport reversible, periplasmatic
   2-deoxyadenosine [periplasm] + H+ [periplasm] <-> 2-deoxyadenosine [cytosol] + H+ [cytosol]

398. Diclofenac Acyl Glucuronide diffusion extracellular to periplasm
   Diclofenac Acyl Glucuronide [extracellular space] <-> Diclofenac Acyl Glucuronide [periplasm]

399. Glucuronate transport in via proton symport Diclofenac Acyl Glucuronide, periplasmatic
   Diclofenac Acyl Glucuronide [periplasm] + H+ [periplasm] -> Diclofenac Acyl Glucuronide [cytosol] + H+ [cytosol]

400. beta-glucuronidase reaction product export Diclofenac, periplasmatic
   Diclofenac [cytosol] -> Diclofenac [periplasm]

401. Diclofenac diffusion extracellular to periplasm
   Diclofenac [extracellular space] <-> Diclofenac [periplasm]

402. deoxycholic acid diffusion extracellular to periplasm
   deoxycholic acid [extracellular space] <-> deoxycholic acid [periplasm]

403. Deoxycytidine diffusion extracellular to periplasm
   Deoxycytidine [extracellular space] <-> Deoxycytidine [periplasm]

404. deoxycytidine transport in via proton symport reversible, periplasmatic
   Deoxycytidine [periplasm] + H+ [periplasm] <-> Deoxycytidine [cytosol] + H+ [cytosol]

405. Di-N-Desethylamiodarone Glucuronide Conjugate (DDEA_Glc)  diffusion extracellular to periplasm
   Di-N-Desethylamiodarone Glucuronide Conjugate (DDEA_Glc) [extracellular space] <-> Di-N-Desethylamiodarone Glucuronide Conjugate (DDEA_Glc) [periplasm]

406. Glucuronate transport in via proton symport Di-N-Desethylamiodarone Glucuronide Conjugate (DDEA_Glc), periplasmatic
   Di-N-Desethylamiodarone Glucuronide Conjugate (DDEA_Glc) [periplasm] + H+ [periplasm] -> Di-N-Desethylamiodarone Glucuronide Conjugate (DDEA_Glc) [cytosol] + H+ [cytosol]

407. beta-glucuronidase reaction product export Di-N-Desethylamiodarone (DDEA), periplasmatic
   Di-N-Desethylamiodarone (DDEA) [cytosol] -> Di-N-Desethylamiodarone (DDEA) [periplasm]

408. Di-N-Desethylamiodarone (DDEA)  diffusion extracellular to periplasm
   Di-N-Desethylamiodarone (DDEA) [extracellular space] <-> Di-N-Desethylamiodarone (DDEA) [periplasm]

409. Desmethylastemozole Glucuronide diffusion extracellular to periplasm
   Desmethylastemozole Glucuronide [extracellular space] <-> Desmethylastemozole Glucuronide [periplasm]

410. Glucuronate transport in via proton symport Desmethylastemozole Glucuronide, periplasmatic
   Desmethylastemozole Glucuronide [periplasm] + H+ [periplasm] -> Desmethylastemozole Glucuronide [cytosol] + H+ [cytosol]

411. beta-glucuronidase reaction product export Desmethylastemizole, periplasmatic
   Desmethylastemizole [cytosol] -> Desmethylastemizole [periplasm]

412. Desmethylastemizole diffusion extracellular to periplasm
   Desmethylastemizole [extracellular space] <-> Desmethylastemizole [periplasm]

413. Gemcitabine diffusion extracellular to periplasm
   Gemcitabine [extracellular space] <-> Gemcitabine [periplasm]

414. Cytidine Deaminase (Gemcitabine), periplasmatic
   Gemcitabine + H2O + H+ -> 2,2-Difluorodeoxyuridine + Ammonium  (periplasm)

415. 2,2-Difluorodeoxyuridine diffusion extracellular to periplasm
   2,2-Difluorodeoxyuridine [extracellular space] <-> 2,2-Difluorodeoxyuridine [periplasm]

416. glycochenodeoxycholate diffusion extracellular to periplasm
   glycochenodeoxycholate [extracellular space] <-> glycochenodeoxycholate [periplasm]

417. Deoxyguanosine diffusion extracellular to periplasm
   Deoxyguanosine [extracellular space] <-> Deoxyguanosine [periplasm]

418. deoxyguanosine transport in via proton symport, periplasmatic
   Deoxyguanosine [periplasm] + H+ [periplasm] -> Deoxyguanosine [cytosol] + H+ [cytosol]

419. 5,6-Dihydro-5-fluorouracil diffusion extracellular to periplasm
   5,6-Dihydro-5-fluorouracil [extracellular space] <-> 5,6-Dihydro-5-fluorouracil [periplasm]

420. 5,6-Dihydro 5-Fluoro Uracil Transport via Faciliated Diffusion, periplasmatic
   5,6-Dihydro-5-fluorouracil [periplasm] <-> 5,6-Dihydro-5-fluorouracil [cytosol]

421. 2,3-dihydroxicinnamic acid diffusion extracellular to periplasm
   2,3-dihydroxicinnamic acid [extracellular space] <-> 2,3-dihydroxicinnamic acid [periplasm]

422. 2,3-dihydroxicinnamic acid transport in via proton symport reversible, periplasmatic
   2,3-dihydroxicinnamic acid [periplasm] + H+ [periplasm] <-> 2,3-dihydroxicinnamic acid [cytosol] + H+ [cytosol]

423. 3-(2,3-Dihydroxyphenyl)propanoate diffusion extracellular to periplasm
   3-(2,3-Dihydroxyphenyl)propanoate [extracellular space] <-> 3-(2,3-Dihydroxyphenyl)propanoate [periplasm]

424. 3-(2,3-Dihydroxyphenyl)propanoate transport in via proton symport reversible, periplasmatic
   3-(2,3-Dihydroxyphenyl)propanoate [periplasm] + H+ [periplasm] <-> 3-(2,3-Dihydroxyphenyl)propanoate [cytosol] + H+ [cytosol]

425. Digoxin 16-Glucuronide diffusion extracellular to periplasm
   Digoxin 16-Glucuronide [extracellular space] <-> Digoxin 16-Glucuronide [periplasm]

426. Glucuronate transport in via proton symport Digoxin 16-Glucuronide, periplasmatic
   Digoxin 16-Glucuronide [periplasm] + H+ [periplasm] -> Digoxin 16-Glucuronide [cytosol] + H+ [cytosol]

427. beta-glucuronidase reaction product export Digoxin, periplasmatic
   Digoxin [cytosol] -> Digoxin [periplasm]

428. Digoxin diffusion extracellular to periplasm
   Digoxin [extracellular space] <-> Digoxin [periplasm]

429. Deoxyinosine diffusion extracellular to periplasm
   Deoxyinosine [extracellular space] <-> Deoxyinosine [periplasm]

430. deoxyinosine transport in via proton symport, periplasmatic
   Deoxyinosine [periplasm] + H+ [periplasm] -> Deoxyinosine [cytosol] + H+ [cytosol]

431. Deleobuvir Glucuronide diffusion extracellular to periplasm
   Deleobuvir Glucuronide [extracellular space] <-> Deleobuvir Glucuronide [periplasm]

432. Glucuronate transport in via proton symport Deleobuvir Glucuronide, periplasmatic
   Deleobuvir Glucuronide [periplasm] + H+ [periplasm] -> Deleobuvir Glucuronide [cytosol] + H+ [cytosol]

433. beta-glucuronidase reaction product export Deleobuvir, periplasmatic
   Deleobuvir [cytosol] -> Deleobuvir [periplasm]

434. Deleobuvir diffusion extracellular to periplasm
   Deleobuvir [extracellular space] <-> Deleobuvir [periplasm]

435. Dimethylamine diffusion extracellular to periplasm
   Dimethylamine [extracellular space] <-> Dimethylamine [periplasm]

436. Dimethylamine transport via proton symport, reversible, periplasmatic
   Dimethylamine [periplasm] + H+ [periplasm] <-> Dimethylamine [cytosol] + H+ [cytosol]

437. Dimethyl sulfoxide diffusion extracellular to periplasm
   Dimethyl sulfoxide [extracellular space] <-> Dimethyl sulfoxide [periplasm]

438. Dimethyl sulfide diffusion extracellular to periplasm
   Dimethyl sulfide [extracellular space] <-> Dimethyl sulfide [periplasm]

439. beta-glucuronidase reaction product export 5-O-Desmethyl Donepezil, periplasmatic
   5-O-Desmethyl Donepezil [cytosol] -> 5-O-Desmethyl Donepezil [periplasm]

440. 5-O-Desmethyl Donepezil diffusion extracellular to periplasm
   5-O-Desmethyl Donepezil [extracellular space] <-> 5-O-Desmethyl Donepezil [periplasm]

441. beta-glucuronidase reaction product export 6-O-Desmethyldonepezil, periplasmatic
   6-O-Desmethyldonepezil [cytosol] -> 6-O-Desmethyldonepezil [periplasm]

442. 6-O-Desmethyldonepezil diffusion extracellular to periplasm
   6-O-Desmethyldonepezil [extracellular space] <-> 6-O-Desmethyldonepezil [periplasm]

443. Donepezil Metabolite M11 diffusion extracellular to periplasm
   Donepezil Metabolite M11 [extracellular space] <-> Donepezil Metabolite M11 [periplasm]

444. Glucuronate transport in via proton symport Donepezil Metabolite M11, periplasmatic
   Donepezil Metabolite M11 [periplasm] + H+ [periplasm] -> Donepezil Metabolite M11 [cytosol] + H+ [cytosol]

445. Donepezil Metabolite M12 diffusion extracellular to periplasm
   Donepezil Metabolite M12 [extracellular space] <-> Donepezil Metabolite M12 [periplasm]

446. Glucuronate transport in via proton symport Donepezil Metabolite M12, periplasmatic
   Donepezil Metabolite M12 [periplasm] + H+ [periplasm] -> Donepezil Metabolite M12 [cytosol] + H+ [cytosol]

447. Donepezil Metabolite M13 diffusion extracellular to periplasm
   Donepezil Metabolite M13 [extracellular space] <-> Donepezil Metabolite M13 [periplasm]

448. Glucuronate transport in via proton symport Donepezil Metabolite M13, periplasmatic
   Donepezil Metabolite M13 [periplasm] + H+ [periplasm] -> Donepezil Metabolite M13 [cytosol] + H+ [cytosol]

449. Donepezil Metabolite M14 diffusion extracellular to periplasm
   Donepezil Metabolite M14 [extracellular space] <-> Donepezil Metabolite M14 [periplasm]

450. Glucuronate transport in via proton symport Donepezil Metabolite M14, periplasmatic
   Donepezil Metabolite M14 [periplasm] + H+ [periplasm] -> Donepezil Metabolite M14 [cytosol] + H+ [cytosol]

451. beta-glucuronidase reaction product export Donepezil Metabolite M9, periplasmatic
   Donepezil Metabolite M9 [cytosol] -> Donepezil Metabolite M9 [periplasm]

452. Donepezil Metabolite M9 diffusion extracellular to periplasm
   Donepezil Metabolite M9 [extracellular space] <-> Donepezil Metabolite M9 [periplasm]

453. Etravarine Dihydroxylated Glucuronide diffusion extracellular to periplasm
   Etravarine Dihydroxylated Glucuronide [extracellular space] <-> Etravarine Dihydroxylated Glucuronide [periplasm]

454. Glucuronate transport in via proton symport Etravarine Dihydroxylated Glucuronide, periplasmatic
   Etravarine Dihydroxylated Glucuronide [periplasm] + H+ [periplasm] -> Etravarine Dihydroxylated Glucuronide [cytosol] + H+ [cytosol]

Subsystem: Transport, periplasmatic